Path2Models BMID000000140815: Synthesis and degradation of ketone bodies
Organism: Haemophilus influenzae (strain 86-028NP)
1 reaction and 1 gene.
The model assigns no subsystems; reactions are grouped by the KEGG pathway of their KEGG reaction, so a group may be only a fragment of its pathway. Arrows are two-way because the pipeline did not curate directions.

- CoA + acetoacetyl-CoA(4-) <-> 2 acetyl-CoA(4-) in the intracellular. Acetyl-CoA:acetyl-CoA C-acetyltransferase (EC 2.3.1.16, 2.3.1.9), encoded by NTHI0932.